A KEGG organism pathway
Organism: Neorhizobium sp. NCHU2750 (Prokaryotes > Bacteria > Alphaproteobacteria > Neorhizobium)
Projected from a reference pathway through KEGG orthologs, so not all of it need apply to this organism.

## Reaction sequence 1
(1) D-Glucose 1-phosphate => ADP-glucose. ATP + D-Glucose 1-phosphate <=> Diphosphate + ADP-glucose (R00948, EC 2.7.7.27). Catalysed by glucose-1-phosphate adenylyltransferase: glgC (NCHU2750_28690).
(2) ADP-glucose => Amylose. ADP-glucose + Amylose <=> ADP + Amylose (R02421, EC 2.4.1.21). Catalysed by starch synthase: glgA (NCHU2750_30290), glgA (NCHU2750_28700).
(3) Amylose <=> Starch (R02110, EC 2.4.1.18). Catalysed by 1,4-alpha-glucan branching enzyme: glgB (NCHU2750_04880), glgB (NCHU2750_28680).
(4) Starch => Maltodextrin. Starch + n H2O <=> (n+1) Maltodextrin (R11261, EC 3.2.1.68). Catalysed by isoamylase: glgX (NCHU2750_30330).
(5) Maltodextrin <=> 1-alpha-D-[(1->4)-alpha-D-Glucosyl](n-1)-alpha-D-glucopyranoside (R01824, EC 5.4.99.15). Catalysed by (1->4)-alpha-D-glucan 1-alpha-D-glucosylmutase: treY (NCHU2750_26560).
(6) 1-alpha-D-[(1->4)-alpha-D-Glucosyl](n-1)-alpha-D-glucopyranoside => alpha,alpha-Trehalose. 1-alpha-D-[(1->4)-alpha-D-Glucosyl](n-1)-alpha-D-glucopyranoside + H2O <=> alpha,alpha-Trehalose + Maltodextrin (R11256, EC 3.2.1.141). Catalysed by maltooligosyltrehalose trehalohydrolase: treZ (NCHU2750_26550).

## Reaction sequence 2
(1) Starch => D-Glucose 1-phosphate. Starch + Orthophosphate <=> Amylose + D-Glucose 1-phosphate (R02111, EC 2.4.1.1). Catalysed by glycogen phosphorylase: glgP (NCHU2750_28670); 4-alpha-glucanotransferase: malQ (NCHU2750_57980); glycogen debranching enzyme: glgX (NCHU2750_28720).
(2) D-Glucose 1-phosphate <=> D-Glucose 6-phosphate (R08639, EC 5.4.2.2). Catalysed by phosphoglucomutase: exoC (NCHU2750_28710).

## Further reactions
  D-Glucose 1-phosphate => UDP-glucose. UTP + D-Glucose 1-phosphate <=> Diphosphate + UDP-glucose (R00289, EC 2.7.7.9). Catalysed by UTP--glucose-1-phosphate uridylyltransferase: NCHU2750_27730, NCHU2750_30880.
  D-Glucose 1-phosphate => CDP-glucose. CTP + D-Glucose 1-phosphate <=> Diphosphate + CDP-glucose (R00956, EC 2.7.7.33). Catalysed by glucose-1-phosphate cytidylyltransferase: rfbF (NCHU2750_05620).
  D-Glucose => D-Glucose 6-phosphate. ATP + D-Glucose <=> ADP + D-Glucose 6-phosphate (R00299, EC 2.7.1.2). Catalysed by glucokinase: glk (NCHU2750_39340).
  D-Glucose 6-phosphate <=> D-Fructose 6-phosphate (R00771, EC 5.3.1.9). Catalysed by glucose-6-phosphate isomerase: pgi (NCHU2750_00810).
  UDP-glucose + D-Glucose 6-phosphate => alpha,alpha'-Trehalose 6-phosphate. UDP-glucose + alpha-D-Glucose 6-phosphate <=> UDP + alpha,alpha'-Trehalose 6-phosphate (R02737, EC 2.4.1.15). Catalysed by trehalose 6-phosphate synthase: otsA (NCHU2750_41000).
  alpha,alpha'-Trehalose 6-phosphate => alpha,alpha-Trehalose. alpha,alpha'-Trehalose 6-phosphate + H2O <=> alpha,alpha-Trehalose + Orthophosphate (R02778, EC 3.1.3.12). Catalysed by trehalose 6-phosphate phosphatase: otsB (NCHU2750_41010).
  alpha-Maltose 1-phosphate => Amylose. alpha-Maltose 1-phosphate + Amylose(n) <=> Orthophosphate + Amylose(n+2) (R09994, EC 2.4.99.16). Catalysed by starch synthase (maltosyl-transferring): glgE (NCHU2750_04900).
  Cellobiose => D-Glucose. Cellobiose + H2O <=> 2 D-Glucose (R00306, EC 3.2.1.21). Catalysed by beta-glucosidase: bglX (NCHU2750_50360); beta-glucosidase: bglB (NCHU2750_29230).
  Cellulose => Cellodextrin. Cellulose + H2O <=> Cellulose + Cellodextrin (R11307, EC 3.2.1.4). Catalysed by endoglucanase: NCHU2750_01190, NCHU2750_36290.
  Cellodextrin => Cellobiose + D-Glucose. Cellodextrin + (n-2) H2O <=> (n-2) D-Glucose + Cellobiose (R02887, EC 3.2.1.21). Catalysed by beta-glucosidase: bglX; beta-glucosidase: bglB.
  Cellodextrin <=> Cellobiose (R11308, EC 3.2.1.4). Catalysed by endoglucanase: NCHU2750_01190, NCHU2750_36290.
  Starch <=> Dextrin + Maltose (R02112, EC 3.2.1.1). Catalysed by maltose alpha-D-glucosyltransferase / alpha-amylase: treS (NCHU2750_04890).
  Maltose => D-Glucose. Maltose + H2O <=> 2 D-Glucose (R00028, EC 3.2.1.20). Catalysed by alpha-glucosidase: malZ (NCHU2750_24280), malZ (NCHU2750_03010).
  Maltose <=> alpha,alpha-Trehalose (R01557, EC 5.4.99.16). Catalysed by maltose alpha-D-glucosyltransferase / alpha-amylase: treS.
  Maltose => D-Glucose + Amylose. Amylose + n D-Glucose <=> n Maltose (R05196, EC 2.4.1.25). Catalysed by 4-alpha-glucanotransferase: malQ.
  Maltodextrin => Maltose. Maltodextrin + H2O <=> Maltose (R11262, EC 3.2.1.1). Catalysed by maltose alpha-D-glucosyltransferase / alpha-amylase: treS.
  Sucrose => D-Glucose + D-Fructose. Sucrose + H2O <=> D-Fructose + D-Glucose (R00801, EC 3.2.1.20). Catalysed by alpha-glucosidase: malZ.
  D-Fructose => D-Fructose 6-phosphate. ATP + D-Fructose <=> ADP + D-Fructose 6-phosphate (R00760, EC 2.7.1.4). Catalysed by fructokinase: scrK (NCHU2750_00800).
  Sucrose <=> D-Fructose + D-Glucose 1-phosphate. Sucrose + Orthophosphate <=> D-Fructose + D-Glucose 1-phosphate (R00803, EC 2.4.1.7). Catalysed by sucrose phosphorylase: NCHU2750_56800.
  UDP-glucose => Cellulose. UDP-glucose + Cellulose <=> UDP + Cellulose (R02889, EC 2.4.1.12). Catalysed by cellulose synthase (UDP-forming): celA (NCHU2750_02270).
  beta-D-Glucoside => D-Glucose. beta-D-Glucoside + H2O <=> D-Glucose + ROH (R03527, EC 3.2.1.21). Catalysed by beta-glucosidase: bglX; beta-glucosidase: bglB.

This pathway is Starch and sucrose metabolism - Neorhizobium sp. NCHU2750.
KEGG pathway nen00500
Class: Metabolism > Carbohydrate metabolism

## Modules complete in this genome
  Trehalose biosynthesis, D-glucose-1P => trehalose (M00565)
  Glycogen degradation, glycogen => glucose-6P (M00855)
  Glycogen biosynthesis, glucose-1P => glycogen/starch (M00854)
